376_genome (pavan-kumar-s/community_modelling): L-lysine biosynthesis IV
Organism: an organism or community that the file does not name
14 reactions and 3 genes.

1. acetyl-CoA:2-oxoglutarate C-acetyltransferase (thioester-hydrolysing, carboxymethyl forming) (rxn00202_c0), EC 2.3.3.14, 4.1.3.21
   H+ + CoA + Homocitrate <-> H2O + 2-Oxoglutarate + Acetyl-CoA  (cytosol)
   MetaNetX MNXR106445

2. N6-(L-1,3-Dicarboxypropyl)-L-lysine:NAD+ oxidoreductase (L-lysine-forming) (rxn00510_c0), EC 1.5.1.7
   H2O + NAD + Saccharopine <-> H+ + NADH + 2-Oxoglutarate + L-Lysine  (cytosol)
   Genes: NODE_2_476378_477562
   KEGG R00715; MetaNetX MNXR104237

3. L-2-Aminoadipate:2-oxoglutarate aminotransferase (rxn01423_c0), EC 2.6.1.39
   2-Oxoglutarate + L-2-Aminoadipate <-> L-Glutamate + 2-Oxoadipate  (cytosol)
   Genes: NODE_1_1491968_1493149
   KEGG R01939; MetaNetX MNXR95160

4. N6-(L-1,3-Dicarboxypropyl)-L-lysine:NADP+ oxidoreductase (rxn01663_c0), EC 1.5.1.10
   H2O + NADP + Saccharopine <-> H+ + L-Glutamate + NADPH + 2-Aminoadipate 6-semialdehyde  (cytosol)
   Genes: NODE_2_476378_477562
   KEGG R02315; MetaNetX MNXR104236

5. Isocitrate:NAD+ oxidoreductase (decarboxylating) (rxn00505_c0), EC 1.1.1.87, 1.1.1.286
   NAD + Isocitrate -> CO2 + NADH + 2-Oxoglutarate  (cytosol)
   Genes: NODE_5_5965_7014
   KEGG R00709; MetaNetX MNXR100782

6. (1R,2S)-1-hydroxybutane-1,2,4-tricarboxylate:NAD+ oxidoreductase (decarboxylating) (rxn01419_c0), EC 1.1.1.87, 1.1.1.286
   NAD + Homoisocitrate -> CO2 + NADH + 2-Oxoadipate  (cytosol)
   Genes: NODE_5_5965_7014
   KEGG R01934; MetaNetX MNXR107239

7. 2-Hydroxybutane-1,2,4-tricarboxylate hydro-lyase (rxn02466_c0), EC 4.2.1.114
   Homocitrate <-> H2O + cis-Homoaconitate  (cytosol)
   MetaNetX MNXR108174

8. Homoisocitrate hydro-lyase (rxn03034_c0), EC 4.2.1.114
   Homoisocitrate <-> H2O + cis-Homoaconitate  (cytosol)
   KEGG R04371; MetaNetX MNXR100552

9. (R)-(homo)2citrate dehydratase (rxn10595_c0), EC 4.2.1.114
   (R)-(homo)2citrate <-> H2O + cis-(homo)2aconitate  (cytosol)
   KEGG R10392; MetaNetX MNXR104018

10. cis-(homo)2aconitate hydrolase (rxn10468_c0), EC 4.2.1.114
   H2O + cis-(homo)2aconitate <-> (-)threo-iso(homo)2citrate  (cytosol)
   KEGG R10393; MetaNetX MNXR96661

11. (R)-(homo)3citrate dehydratase (rxn10596_c0), EC 4.2.1.114
   (R)-(homo)3citrate <-> H2O + cis-(homo)3aconitate  (cytosol)
   KEGG R10395; MetaNetX MNXR104019

12. cis-(homo)3aconitate hydrolase (rxn10469_c0), EC 4.2.1.114
   H2O + cis-(homo)3aconitate <-> (-)threo-iso(homo)3citrate  (cytosol)
   MetaNetX MNXR96662

13. Isocitrate:NAD+ oxidoreductase (decarboxylating) (rxn15056_c0), EC 1.1.1.87, 1.1.1.286
   NAD + D-threo-Isocitric acid -> CO2 + NADH + 2-Oxoglutarate  (cytosol)
   Genes: NODE_5_5965_7014

14. Isocitrate:NAD+ oxidoreductase (decarboxylating) (rxn15057_c0), EC 1.1.1.87, 1.1.1.286
   NAD + D-erythro-Isocitric acid -> CO2 + NADH + 2-Oxoglutarate  (cytosol)
   Genes: NODE_5_5965_7014